AUG15_reduced_model_CF_ZeLa_P4_Bio144 (LewisLabUCSD/iCHO3K): GLUTATHIONE METABOLISM
Organism: an organism or community that the file does not name
14 reactions and 18 genes.

- h2o + o2 + s-sulfanylglutathione -> H+ + reduced glutathione + sulfurous acid in the mitochondrion. persulfide dioxygenase, encoded by Ethe1.
- 2 reduced glutathione + 3 hydrogen peroxide -> 4 h2o + o2 + oxidized glutathione in the mitochondrion. glutathione peroxidase and catalase, mitochondria, encoded by Gpx4.
- NAD+ + 2 reduced glutathione <-> H+ + NADH + oxidized glutathione in the mitochondrion. glutathione:NAD+ oxidoreductase Glutamate metabolism EC:1.8.1.7, encoded by Gsr.
- 2 reduced glutathione + hydrogen peroxide -> 2 h2o + oxidized glutathione in the mitochondrion. glutathione peroxidase, mitochondria (EC 1.11.1.9), encoded by Gpx4 or Prdx3 or Gpx1.
- hydrogen peroxide + 2 reduced glutathione -> 2 h2o + oxidized glutathione in the extracellular space. glutathione peroxidase (e) (EC 1.11.1.9), encoded by Gpx3 or Gpx6 or Gpx7 or Gpx2 or Gpx1.
- h2o + reduced glutathione <-> cys gly c5h10n2o3s + l-glutamate(1-) in the extracellular space. gamma-glutamyltranspeptidase Glutathione metabolism EC:3.4.11.4, encoded by (Ggt5 or Ggt1 or Ggt1 or Ggt7 or Ggt6) or ((Ggt5 or Ggt1 or Ggt1 or Ggt7 or Ggt6) and Ggt1).
- 5 l glutamyl l alanine c8h13n2o5 [extracellular space] -> l-alanine [cytosol] + 5-oxoproline [cytosol]. gamma-glutamylcyclotransferase, encoded by Ggct.
- l-alanine [cytosol] + reduced glutathione [cytosol] -> cys gly c5h10n2o3s [extracellular space] + 5 l glutamyl l alanine c8h13n2o5 [extracellular space]. g-glutamyltransferase (e), encoded by Ggt1.
- atp c10h12n5o13p3 + l-glutamate(1-) + l-cysteine -> H+ + phosphate + adp c10h12n5o10p2 + gamma-l-glutamyl-l-cysteine in the cytosol. Gamma-glutamylcysteine synthetase (EC 6.3.2.2), encoded by Gclc and Gclm.
- atp c10h12n5o13p3 + glycine + gamma-l-glutamyl-l-cysteine -> H+ + reduced glutathione + phosphate + adp c10h12n5o10p2 in the cytosol. glutathione synthetase (EC 6.3.2.3), encoded by Gss.
- hydrogen peroxide + 2 reduced glutathione -> 2 h2o + oxidized glutathione in the cytosol. glutathione peroxidase, encoded by Gpx2 or Gpx1 or Gpx4 or Gpx7.
- NAD+ + 2 reduced glutathione <-> H+ + NADH + oxidized glutathione in the cytosol. glutathione:NAD+ oxidoreductase Glutamate metabolism EC:1.8.1.7, encoded by Gsr.
- 3 hydrogen peroxide + 2 reduced glutathione -> 4 h2o + o2 + oxidized glutathione in the cytosol. glutathione peroxidase and catalase, encoded by Gpx2 or Gpx1 or Gpx4 or Gpx7 or Cat.
- gamma-l-glutamyl-l-cysteine -> l-cysteine + 5-oxoproline in the cytosol. (5-L-Glutamyl)-L-amino-acid 5-glutamyltransferase (cyclizing) (EC 2.3.2.4), encoded by Ggct.

Genes: Ethe1, Ggct, Gclc, Gclm, Gpx2, Gpx1, Gpx4, Gpx7, Cat, Gpx3, Gpx6, Prdx3, Gss, Ggt1, Gsr, Ggt5, Ggt7, Ggt6